One subsystem of KBase model GCF_000024865.1, a genome-scale metabolic model of Streptosporangium roseum DSM 43021: 35 reactions and 26 genes.
The model file names no subsystems; reactions are grouped by the subsystem or pathway that their identifiers have in BiGG, VMH, KEGG or MetaCyc, so a group may be only a fragment of its pathway.

reaction | equation | compartment | EC | gene rule | PMID
Uroporphyrinogen I carboxy-lyase | 4 H+ + UroporphyrinogenI <=> 4 CO2 + CoproporphyrinogenI | cytosol | 4.1.1.37 | SROS_RS32455 | -
S-Adenosyl-L-methionine:precorrin-4 C20-methyltransferase | S-Adenosyl-L-methionine + Precorrin 2 <=> S-Adenosyl-homocysteine + H+ + Precorrin 3A | cytosol | 2.1.1.130 | SROS_RS26965 | -
cobalt-precorrin-4 methyltransferase | S-Adenosyl-L-methionine + Cobalt-precorrin 4 <=> S-Adenosyl-homocysteine + H+ + Cobalt-precorrin 5 | cytosol | 2.1.1.133 | SROS_RS26980 | -
S-adenosyl-L-methionine:precorrin-4 C11 methyltransferase | S-Adenosyl-L-methionine + Precorrin 4 <=> S-Adenosyl-homocysteine + H+ + Precorrin 5 | cytosol | 2.1.1.133 | SROS_RS26980 | -
S-Adenosyl-L-methionine:precorrin-3B C17-methyltransferase | S-Adenosyl-L-methionine + Precorrin 3B <=> S-Adenosyl-homocysteine + 2 H+ + Precorrin 4 | cytosol | 2.1.1.131 | SROS_RS26965 | -
precorrin-3B C17-methyltransferase | S-Adenosyl-L-methionine + Cobalt-precorrin 3 <=> S-Adenosyl-homocysteine + Cobalt-precorrin 4 | cytosol | 2.1.1.131 | SROS_RS26965 | -
ATP:cob(I)yrinic acid-a,c-diamide Cobeta-adenosyltransferase | ATP + H+ + Cob(I)yrinate diamide <=> Triphosphate + Adenosyl cobyrinate diamide | cytosol | 2.5.1.17 | SROS_RS28355 | -
ATP:cobinamide Cobeta-adenosyltransferase | ATP + H+ + Cobinamide <=> Triphosphate + Adenosyl cobinamide | cytosol | 2.5.1.17 | SROS_RS28355 | -
Adenosyl cobinamide kinase | ATP + Adenosyl cobinamide <=> ADP + H+ + Adenosyl cobinamide phosphate | cytosol | 2.7.1.156 | SROS_RS12830 | -
adenosylcobyric acid:(R)-1-aminopropan-2-yl phosphate ligase | ATP + (R)-1-Aminopropan-2-yl phosphate + Adenosylcobyric acid <=> ADP + Phosphate + H+ + Adenosyl cobinamide phosphate | cytosol | 6.3.1.10 | SROS_RS35710 | -
Adenosyl cobinamide phosphate guanyltransferase | GTP + Adenosyl cobinamide phosphate <=> PPi + H+ + Adenosylcobinamide-GDP | cytosol | 2.7.7.62 | SROS_RS12830 | -
Adenosylcobalamin 5'-phosphate synthase | alpha-Ribazole + Adenosylcobinamide-GDP <=> H+ + GMP + Calomide | cytosol | 2.7.8.26 | SROS_RS12825 | -
rxn04413 | GTP + Adenosyl cobinamide <=> GDP + H+ + Adenosyl cobinamide phosphate | cytosol | 2.7.1.156 | SROS_RS12830 | -
adenosylcobinamide amidohydrolase | 1-Aminopropan-2-ol + Adenosylcobyric acid <=> H2O + Adenosyl cobinamide | cytosol | 3.5.1.90 | SROS_RS12245 | -
adenosylcobyric acid:(R)-1-aminopropan-2-ol ligase (ADP-forming) | ATP + 1-Aminopropan-2-ol + Adenosylcobyric acid <=> ADP + Phosphate + H+ + Adenosyl cobinamide | cytosol | 6.3.1.10 | SROS_RS35710 | -
adenosylcobyric acid synthase (glutamine-hydrolysing) | 4 H2O + 4 ATP + 4 L-Glutamine + Adenosyl cobyrinate diamide <=> 4 ADP + 4 Phosphate + 4 L-Glutamate + 4 H+ + Adenosylcobyric acid | cytosol | 6.3.5.10 | SROS_RS35700 | -
L-Glutamate:tRNA(Glu) ligase (AMP-forming) | ATP + L-Glutamate + tRNA-Glu => PPi + AMP + H+ + L-Glutamyl-tRNA-Glu | cytosol | 6.1.1.17, 6.1.1.24 | SROS_RS38695 | -
L-glutamate-semialdehyde: NADP+ oxidoreductase(L-glutamyl-tRNA(Glu)-forming) | NADPH + H+ + L-Glutamyl-tRNA-Glu <=> NADP + L-Glutamate1-semialdehyde + tRNA-Glu | cytosol | 1.2.1.70 | SROS_RS02585 | -
(S)-4-Amino-5-oxopentanoate 4,5-aminomutase | 5-Aminolevulinate <=> L-Glutamate1-semialdehyde | cytosol | 5.4.3.8 | SROS_RS02625 and SROS_RS28405 and SROS_RS14950 | -
5-aminolevulinate hydro-lyase (adding 5-aminolevulinate and cyclizing; porphobilinogen-forming) | 2 5-Aminolevulinate => 2 H2O + H+ + Porphobilinogen | cytosol | 4.2.1.24 | SROS_RS02600 | -
porphobilinogen:(4-[2-carboxyethyl]-3-[carboxymethyl]pyrrol-2-yl)methyltransferase (hydrolysing) | H2O + 4 Porphobilinogen => 4 NH3 + Hydroxymethylbilane | cytosol | 2.5.1.61, 4.3.1.8 | SROS_RS02590 | -
Hydroxymethylbilane hydro-lyase(cyclizing) | Hydroxymethylbilane <=> H2O + UroporphyrinogenIII | cytosol | 4.2.1.75 | SROS_RS02595 | -
Uroporphyrinogen-III carboxy-lyase | 4 H+ + UroporphyrinogenIII <=> 4 CO2 + CoproporphyrinogenIII | cytosol | 4.1.1.37 | SROS_RS32455 | -
Coproporphyrinogen:oxygen oxidoreductase(decarboxylating) | O2 + 2 H+ + CoproporphyrinogenIII <=> 2 H2O + 2 CO2 + ProtoporphyrinogenIX | cytosol | 1.3.3.3 | SROS_RS11055 | -
Protoporphyrinogen-IX:oxygen oxidoreductase | 3 O2 + 2 ProtoporphyrinogenIX <=> 6 H2O + 2 Protoporphyrin | cytosol | 1.3.3.4 | SROS_RS32445 | -
protoheme ferro-lyase (protoporphyrin-forming) | Protoporphyrin + Fe2+ <=> Heme + 2 H+ | cytosol | 4.99.1.1 | SROS_RS32725 | -
protoheme IX farnesyltransferase | H2O + Heme + Farnesyldiphosphate <=> PPi + H+ + hemeO | cytosol | 2.5.1.- | SROS_RS28990 | -
precorrin-8X methylmutase | 2 H+ + Cobalt-precorrin 8 <=> Cobyrinate | cytosol | 5.4.1.2, 5.4.99.60 | SROS_RS26955 | -
Fe(II):oxygen oxidoreductase | O2 + 4 H+ + 4 Fe2+ <=> 2 H2O + 4 fe3 | cytosol | 1.16.3.1 | SROS_RS13285 | -
Nicotinate-nucleotide:dimethylbenzimidazole phospho-D-ribosyltransferase | Nicotinate ribonucleotide + Dimethylbenzimidazole <=> H+ + Niacin + alpha-Ribazole 5'-phosphate | cytosol | 2.4.2.21 | SROS_RS35530 | -
alpha-ribazole 5-phosphate phosphatase | H2O + alpha-Ribazole 5'-phosphate => Phosphate + alpha-Ribazole | cytosol | 3.1.3.73 | SROS_RS39760 | -
Precorrin 8X 11,12-methylmutase | 3 H+ + Precorrin 8 <=> Hydrogenobyrinate | cytosol | 5.4.1.2, 5.4.99.61 | SROS_RS26955 | -
S-Adenosyl-L-methionine:uroporphyrin-III C-methyltransferase | NAD + Precorrin 2 => NADH + 2 H+ + Sirohydrochlorin | cytosol | 1.3.1.76 | - | -
sirohydrochlorin cobalt-lyase | Co2+ + Sirohydrochlorin <=> 2 H+ + Cobalt-precorrin 2 | cytosol | 4.99.1.3 | SROS_RS35535 | -
S-Adenosyl-L-methionine:uroporphyrin-III C-methyltransferase | Sirohydrochlorin + Fe2+ => 2 H+ + Siroheme | cytosol | 4.99.1.4 | - | -

Genes: SROS_RS32455, SROS_RS26980, SROS_RS35710, SROS_RS26965, SROS_RS02590, SROS_RS02595, SROS_RS28355, SROS_RS38695, SROS_RS02600, SROS_RS12830, SROS_RS02625, SROS_RS28405, SROS_RS14950, SROS_RS35700, SROS_RS26955, SROS_RS28990, SROS_RS35535, SROS_RS39760, SROS_RS11055, SROS_RS12825, SROS_RS32445, SROS_RS12245, SROS_RS13285, SROS_RS35530, SROS_RS02585, SROS_RS32725

Subsystem: Porphyrin and chlorophyll metabolism